# De Novo Triacylglycerol Biosynthesis TG(20:3(5Z,8Z,11Z)/18:3(6Z,9Z,12Z)/22:5(4Z,7Z,10Z,13Z,16Z)) (SMP0023242, PW024117)

Organism: Homo sapiens
Category: Metabolic

## Summary
A triglyceride (TG, triacylglycerol, TAG, or triacylglyceride) is an ester derived from glycerol and three fatty acids. Triglycerides are the main constituents of body fat in humans and other animals, as well as vegetable fat. They are also present in the blood to enable the bidirectional transference of adipose fat and blood glucose from the liver, and are a major component of human skin oils. (Wikipedia) De novo biosynthesis of triglycerides is also known as the phosphatidic acid pathway, and it is mainly associated with the liver and adipose tissue. All membrane-localized enzymes are coloured dark green in the image. First, dihydroxyacetone phosphate (or glycerone phosphate) from glycolysis is used by the cytosolic enzyme glycerol-3-phosphate dehydrogenase [NAD(+)] to synthesize sn-glycerol 3-phosphate. Second, the mitochondrial outer membrane enzyme glycerol-3-phosphate acyltransferase esterifies an acyl-group to the sn-1 position of sn-glycerol 3-phosphate to form 1-acyl-sn-glycerol 3-phosphate (lysophosphatidic acid or LPA). The next three steps are localized to the endoplasmic reticulum membrane. The enzyme 1-acyl-sn-glycerol-3-phosphate acyltransferase converts LPA into phosphatidic acid (1,2-diacyl-sn-glycerol 3-phosphate) by esterifying an acyl-group to the sn-2 position of the glycerol backbone. Next, magnesium-dependent phosphatidate phosphatase catalyzes the conversion of phosphatidic acid into diacylglycerol. Last, the enzyme diacylglycerol O-acyltransferase synthesizes triacylglycerol from diacylglycerol and a fatty acyl-CoA.

## Steps
1. NADH + Dihydroxyacetone phosphate + Hydrogen Ion => NAD + Glycerol 3-phosphate; catalyst: Glycerol-3-phosphate dehydrogenase [NAD(+)], cytoplasmic (GPD1)
2. Meadoyl-CoA + Glycerol 3-phosphate => Coenzyme A + LPA(20:3(5Z,8Z,11Z)/0:0); catalyst: Glycerol-3-phosphate acyltransferase 1, mitochondrial (GPAM)
3. gamma-Linolenoyl-CoA + LPA(20:3(5Z,8Z,11Z)/0:0) => Coenzyme A + PA(20:3(5Z,8Z,11Z)/18:3(6Z,9Z,12Z)); catalyst: 1-acyl-sn-glycerol-3-phosphate acyltransferase alpha (AGPAT1)
4. Water + PA(20:3(5Z,8Z,11Z)/18:3(6Z,9Z,12Z)) => Phosphate + DG(20:3(5Z,8Z,11Z)/18:3(6Z,9Z,12Z)/0:0); catalyst: Phosphatidate phosphatase LPIN1 (LPIN1)
5. Osbondoyl-CoA + DG(20:3(5Z,8Z,11Z)/18:3(6Z,9Z,12Z)/0:0) => Coenzyme A + TG(20:3(5Z,8Z,11Z)/18:3(6Z,9Z,12Z)/22:5(4Z,7Z,10Z,13Z,16Z)); catalyst: Diacylglycerol O-acyltransferase 1 (DGAT1)

## Linked pathways
Glycolysis via Dihydroxyacetone phosphate

## Proteins
Glycerol-3-phosphate acyltransferase 1, mitochondrial (GPAM, Q9HCL2); Glycerol-3-phosphate dehydrogenase [NAD(+)], cytoplasmic (GPD1, P21695); 1-acyl-sn-glycerol-3-phosphate acyltransferase alpha (AGPAT1, Q99943); Diacylglycerol O-acyltransferase 1 (DGAT1, O75907); Phosphatidate phosphatase LPIN1 (LPIN1, Q14693)

## Metabolites
Coenzyme A; DG(20:3(5Z,8Z,11Z)/18:3(6Z,9Z,12Z)/0:0); Dihydroxyacetone phosphate; Glycerol 3-phosphate; Hydrogen Ion; LPA(20:3(5Z,8Z,11Z)/0:0); Meadoyl-CoA; NAD; NADH; Osbondoyl-CoA; PA(20:3(5Z,8Z,11Z)/18:3(6Z,9Z,12Z)); Phosphate; TG(20:3(5Z,8Z,11Z)/18:3(6Z,9Z,12Z)/22:5(4Z,7Z,10Z,13Z,16Z)); Water; gamma-Linolenoyl-CoA

## References
PMID 18238778, PMID 21873652, PMID 16214399, PMID 8944226, PMID 24549054, PMID 7772607, PMID 14702039, PMID 17974005